One subsystem of 407148.6 (emmamglass/Bacterial_Pathogens_GENRE_Database), a genome-scale metabolic model of Campylobacter jejuni subsp. jejuni 81116: 18 reactions and 21 genes.
The model file names no subsystems; reactions are grouped by the subsystem or pathway that their identifiers have in BiGG, VMH, KEGG or MetaCyc, so a group may be only a fragment of its pathway.
The model names genes by KEGG entries, such as fth:FTH_0181. These are probably homologs, not this organism's own genes.

1. L-Arogenate hydro-lyase (decarboxylating), EC 4.2.1.51, 4.2.1.91
   Pretyrosine + H+ => H2O + CO2 + L-Phenylalanine  (cytosol)
   Genes: fth:FTH_0181 or cju:C8J_0293 or peg:E5R92_00700 or pub:SAR11_1068 or ror:RORB6_24320

2. Shikimate 5-Dehydrogenase, EC 1.1.1.25, 1.1.1.282
   Shikimate + NADP <=> 3-Dehydroshikimate + NADPH + H+  (cytosol)
   Genes: cju:C8J_0380

3. 3-DEHYDROQUINATE-DEHYDRATASE-RXN, EC 4.2.1.10
   5-Dehydroquinate <=> H2O + 3-Dehydroshikimate  (cytosol)
   Genes: cje:Cj0066c

4. ATP:shikimate 3-phosphotransferase, EC 2.7.1.71
   ATP + Shikimate <=> ADP + H+ + 3-phosphoshikimate  (cytosol)
   Genes: cju:C8J_0362

5. 3-Phosphoshikimate 1-Carboxyvinyltransferase, EC 2.5.1.19
   Phosphoenolpyruvate + 3-phosphoshikimate => 5-O--1-Carboxyvinyl-3-phosphoshikimate + Phosphate  (cytosol)
   Genes: cjm:CJM1_0861

6. Chorismate Synthase, EC 4.2.3.5
   5-O--1-Carboxyvinyl-3-phosphoshikimate => Phosphate + Chorismate  (cytosol)
   Genes: cju:C8J_1536

7. Chorismate Mutase, EC 5.4.99.5
   Chorismate => Prephenate  (cytosol)
   Genes: cju:C8J_0293

8. Prephenate Dehydratase, EC 4.2.1.51, 4.2.1.91
   Prephenate + H+ => H2O + CO2 + Phenylpyruvate  (cytosol)
   Genes: fth:FTH_0181 or cju:C8J_0293 or peg:E5R92_00700 or pub:SAR11_1068 or ror:RORB6_24320

9. Prephenate Dehydrogenase, EC 1.3.1.12
   NAD + Prephenate => NADH + CO2 + p-hydroxyphenylpyruvate  (cytosol)
   Genes: cju:C8J_0123

10. ANS, EC 4.1.3.27
   L-Glutamine + Chorismate => Pyruvate + L-Glutamate + H+ + Anthranilate  (cytosol)
   Genes: cju:C8J_0322 or fgu:SD28_04440 or cju:C8J_0323

11. ANPRT, EC 2.4.2.18
   Anthranilate + PRPP => N-5-phosphoribosyl-anthranilate + PPi + H+  (cytosol)
   Genes: daa:AKL17_1428 or cju:C8J_0323

12. Pra Isomerase, EC 5.3.1.24
   N-5-phosphoribosyl-anthranilate <=> 1-(2-carboxyphenylamino)-1-deoxyribulose 5-phosphate  (cytosol)
   Genes: cju:C8J_0324

13. 1-(2-Carboxyphenylamino)-1-deoxy-D-ribulose-5-phosphate, EC 4.1.1.48
   1-(2-carboxyphenylamino)-1-deoxyribulose 5-phosphate + H+ => Indoleglycerol phosphate + H2O + CO2  (cytosol)
   Genes: cje:Cj0498

14. (1S,2R)-1-C-(Indol-3-Yl)Glycerol 3-Phosphate D-Glyceraldehyde-3-Phosphate-Lyase, EC 4.1.2.8, 4.2.1.20
   Indoleglycerol phosphate <=> indol + Glyceraldehyde3-phosphate  (cytosol)
   Genes: cje:Cj0349 or cje:Cj0348

15. L-Serine hydro-lyase (adding indoleglycerol-phosphate), EC 4.2.1.122, 4.2.1.20
   L-Serine + indol => H2O + L-Tryptophan  (cytosol)
   Genes: cje:Cj0349 or cje:Cj0348

16. Chorismate Pyruvate-Lyase (Amino-Accepting; Anthranilate-Forming), EC 4.1.3.27
   NH3 + Chorismate => H2O + Pyruvate + H+ + Anthranilate  (cytosol)
   Genes: cju:C8J_0322 or fgu:SD28_04440 or cju:C8J_0323

17. Dahpsyn-Rxn.N, EC 2.5.1.54, 4.1.2.15
   H2O + Phosphoenolpyruvate + D-Erythrose4-phosphate => DAHP + Phosphate  (cytosol)
   Genes: cjj:CJJ81176_0739

18. 3-Dehydroquinate-Synthase-Rxn.D, EC 4.2.3.4
   DAHP => Phosphate + 5-Dehydroquinate  (cytosol)
   Genes: cju:C8J_0945

Genes: daa:AKL17_1428, cju:C8J_0323, fth:FTH_0181, cju:C8J_0293, peg:E5R92_00700, pub:SAR11_1068, ror:RORB6_24320, cjm:CJM1_0861, cje:Cj0498, cju:C8J_1536, cju:C8J_0322, fgu:SD28_04440, cju:C8J_0380, cje:Cj0349, cje:Cj0348, cju:C8J_0362, cje:Cj0066c, cju:C8J_0123, cjj:CJJ81176_0739, cju:C8J_0945, cju:C8J_0324

Subsystem: Phenylalanine, tyrosine and tryptophan biosynthesis